One subsystem of Mus musculus (BaloniLab/iMiceBrain), a genome-scale metabolic model of Mus musculus: 23 reactions and 31 genes.

- ATP + L-Fucose → ADP + H+ + L-Fucose 1-Phosphate in the cytoplasm. Fucokinase (EC 2.7.1.52), encoded by Fcsk.
- H+ + GTP + L-Fucose 1-Phosphate ⇌ Diphosphate + Guanosine-5'-Diphosphate-L-Fucose in the cytoplasm. Fucose-1-phosphate guanylyltransferase (EC 2.7.7.30), encoded by Fpgt or Tnni3k.
- ATP + D-Mannose → ADP + H+ + D-Mannose 6-Phosphate in the cytoplasm. Hexokinase (D-mannose:ATP) (EC 2.7.1.1, 2.7.1.7), encoded by Hk1 or Gck or Hk2 or Hk3 or Hkdc1.
- D-Mannose 6-Phosphate ⇌ D-Fructose 6-Phosphate in the cytoplasm. Mannose-6-phosphate isomerase (EC 5.3.1.8), encoded by Mpi.
- ATP + D-Fructose 6-Phosphate → ADP + H+ + Beta-D-Fructofuranose 2,6-Bisphosphate in the cytoplasm. 6 phosphofructo 2 kinase (EC 2.7.1.105), encoded by Pfkfb4 or Pfkfb1 or Pfkfb3 or Pfkfb2.
- H2O + Beta-D-Fructofuranose 2,6-Bisphosphate → Orthophosphate + D-Fructose 6-Phosphate in the cytoplasm. Fructose 2 6 bisphosphate 2 phosphatase (EC 3.1.3.46), encoded by Fbp1 or Pfkfb4 or Pfkfb1 or Pfkfb3 or Pfkfb2 or Fbp2.
- Uridine-5'-TrIphosphate + D-Fructose 6-Phosphate → H+ + Uridine Diphosphate + D-Fructose 1,6-Bisphosphate in the cytoplasm. UTP:D-fructose-6-phosphate 1-phosphotransferase EC:2.7.1.11, encoded by Pfkl.
- D-Mannose 1-Phosphate ⇌ D-Mannose 6-Phosphate in the cytoplasm. Phosphomannomutase (EC 5.4.2.8), encoded by Pmm1 or Pgm2 or Pmm2.
- H+ + GTP + D-Mannose 1-Phosphate → Diphosphate + Guanosine-Diphosphate-Alpha-D-Mannose in the cytoplasm. Mannose 1 phosphate guanylyltransferase (EC 2.7.7.13), encoded by Gmppa or Gmppb.
- Guanosine-Diphosphate-Alpha-D-Mannose → H2O + Guanosine-5'-Diphosphate-4-Dehydro-6-Deoxy-Alpha-D-Mannose in the cytoplasm. GDP-D-mannose dehydratase (EC 4.2.1.47), encoded by Gmds.
- H+ + NADPH + Guanosine-5'-Diphosphate-4-Dehydro-6-Deoxy-Alpha-D-Mannose → NADP+ + Guanosine-5'-Diphosphate-L-Fucose in the cytoplasm. GDP-L-fucose synthase (EC 1.1.1.271), encoded by Gfus.
- Iinosine-5'-Triphosphate + D-Mannose → H+ + Inosine-5'-Diphosphate + D-Mannose 6-Phosphate in the cytoplasm. Glycolysis / Glyconeogenesis EC:2.7.1.1, encoded by Hk1 or Hk2 or Hk3.
- Deoxyadenosine Triphosphate + D-Mannose → H+ + D-Mannose 6-Phosphate + Deoxyadenosine Diphosphate in the cytoplasm. Glycolysis / Glyconeogenesis EC:2.7.1.1, encoded by Hk1 or Hk2 or Hk3.
- H+ + GDP + D-Mannose 1-Phosphate → Orthophosphate + Guanosine-Diphosphate-Alpha-D-Mannose in the cytoplasm. Mannose-1-phosphate guanylyltransferase (GDP) (EC 2.7.7.22), encoded by Gmppa or Gmppb.
- ATP + D-Fructose → ADP + H+ + D-Fructose 1-Phosphate in the cytoplasm. Ketohexokinase (EC 2.7.1.3), encoded by Khk.
- D-Fructose 1-Phosphate ⇌ Dihydroxyacetone Phosphate + D-Glyceraldehyde in the cytoplasm. D Fructose 1 phosphate D glyceraldehyde 3 phosphate lyase (EC 4.1.2.13), encoded by Aldoa or Aldob or Aldoc.
- ATP + D-Glyceraldehyde → ADP + H+ + Glyceraldehyde 3-Phosphate in the cytoplasm. Triokinase (EC 2.7.1.28), no gene assigned.
- NAD+ + D-Sorbitol → H+ + NADH + D-Fructose in the cytoplasm. D sorbitol dehydrogenase  D fructose producing (EC 1.1.1.14, 1.1.1.15), encoded by Sord.
- Iinosine-5'-Triphosphate + D-Fructose → H+ + Inosine-5'-Diphosphate + D-Fructose 6-Phosphate in the cytoplasm. Glycolysis / Glyconeogenesis EC:2.7.1.1, encoded by Hk1 or Hk2 or Hk3.
- Deoxyadenosine Triphosphate + D-Fructose → H+ + Deoxyadenosine Diphosphate + D-Fructose 6-Phosphate in the cytoplasm. Glycolysis / Glyconeogenesis EC:2.7.1.1, encoded by Hk1 or Hk2 or Hk3.
- ATP + D-Fructose → ADP + H+ + D-Fructose 6-Phosphate in the cytoplasm. Hexokinase (D-fructose:ATP) (EC 2.7.1.1, 2.7.1.4), encoded by Gck or Hk1 or Hk3 or Hk2 or Hkdc1.
- H+ + NADPH + D-Glucose → NADP+ + D-Sorbitol in the cytoplasm. D sorbitol reductase (EC 1.1.1.19, 1.1.1.2, 1.1.1.21, 1.1.1.72), encoded by Akr7a5 or Akr1a1 or Akr1b1.
- NAD+ + D-Sorbitol ⇌ H+ + NADH + D-Glucose in the cytoplasm. Aldehyde Reductase (EC 1.1.1.21), no gene assigned.

Genes: Fpgt, Tnni3k, Fbp1, Pfkfb4, Pfkfb1, Pfkfb3, Pfkfb2, Fbp2, Fcsk, Gfus, Hk1, Gck, Hk2, Hk3, Hkdc1, Khk, Sord, Akr7a5, Akr1a1, Akr1b1, Pfkl, Gmppa, Gmppb, Aldoa, Aldob, Aldoc, Gmds, Mpi, Pmm1, Pgm2, Pmm2

Subsystem: Fructose and mannose metabolism